One subsystem of iECIAI39_1322 (pascalaldo/bigg_models_data), a genome-scale metabolic model of an organism or community that the file does not name: 49 reactions and 15 genes.
The model file names no subsystems; reactions are grouped by the subsystem or pathway that their identifiers have in BiGG, VMH, KEGG or MetaCyc, so a group may be only a fragment of its pathway.

1. acyl-CoA dehydrogenase (butanoyl-CoA), EC 1.3.3.6, 1.3.8.1, 1.3.8.7
   Butanoyl-CoA + Flavin adenine dinucleotide oxidized <=> Crotonoyl-CoA + Flavin adenine dinucleotide reduced  (cytosol)
   Genes: ECIAI39_0431

2. 3-hydroxyacyl-CoA dehydratase (3-hydroxybutanoyl-CoA), EC 4.2.1.150, 4.2.1.17, 4.2.1.55
   (S)-3-Hydroxybutanoyl-CoA <=> Crotonoyl-CoA + H2O  (cytosol)
   Genes: ECIAI39_3149 or ECIAI39_2493

3. acyl-CoA dehydrogenase (hexanoyl-CoA), EC 1.3.99.3
   Flavin adenine dinucleotide oxidized + Hexanoyl-CoA (n-C6:0CoA) <=> Flavin adenine dinucleotide reduced + trans-Hex-2-enoyl-CoA  (cytosol)
   Genes: ECIAI39_0431

4. 3-hydroxyacyl-CoA dehydratase (3-hydroxyhexanoyl-CoA), EC 4.2.1.17, 4.2.1.74
   (S)-3-Hydroxyhexanoyl-CoA <=> H2O + trans-Hex-2-enoyl-CoA  (cytosol)
   Genes: ECIAI39_3149 or ECIAI39_2493

5. acyl-CoA dehydrogenase (octanoyl-CoA), EC 1.3.3.6, 1.3.8.7, 1.3.8.8
   Flavin adenine dinucleotide oxidized + Octanoyl-CoA (n-C8:0CoA) <=> Flavin adenine dinucleotide reduced + trans-Oct-2-enoyl-CoA  (cytosol)
   Genes: ECIAI39_0431

6. 3-hydroxyacyl-CoA dehydratase (3-hydroxyoctanoyl-CoA), EC 4.2.1.17, 4.2.1.74
   (S)-3-Hydroxyoctanoyl-CoA <=> H2O + trans-Oct-2-enoyl-CoA  (cytosol)
   Genes: ECIAI39_3149 or ECIAI39_2493

7. acyl-CoA dehydrogenase (decanoyl-CoA), EC 1.3.99.3
   Decanoyl-CoA (n-C10:0CoA) + Flavin adenine dinucleotide oxidized <=> trans-Dec-2-enoyl-CoA + Flavin adenine dinucleotide reduced  (cytosol)
   Genes: ECIAI39_0431

8. 3-hydroxyacyl-CoA dehydratase (3-hydroxydecanoyl-CoA), EC 4.2.1.17, 4.2.1.74
   (S)-3-Hydroxydecanoyl-CoA <=> trans-Dec-2-enoyl-CoA + H2O  (cytosol)
   Genes: ECIAI39_3149 or ECIAI39_2493

9. acyl-CoA dehydrogenase (dodecanoyl-CoA), EC 1.3.3.6, 1.3.8.7, 1.3.8.8
   Dodecanoyl-CoA (n-C12:0CoA) + Flavin adenine dinucleotide oxidized <=> trans-Dodec-2-enoyl-CoA + Flavin adenine dinucleotide reduced  (cytosol)
   Genes: ECIAI39_0431

10. 3-hydroxyacyl-CoA dehydratase (3-hydroxydodecanoyl-CoA), EC 4.2.1.17, 4.2.1.74
   (S)-3-Hydroxydodecanoyl-CoA <=> trans-Dodec-2-enoyl-CoA + H2O  (cytosol)
   Genes: ECIAI39_3149 or ECIAI39_2493

11. acyl-CoA dehydrogenase (tetradecanoyl-CoA), EC 1.3.3.6, 1.3.8.7, 1.3.8.8
   Flavin adenine dinucleotide oxidized + Tetradecanoyl-CoA (n-C14:0CoA) <=> Flavin adenine dinucleotide reduced + trans-Tetradec-2-enoyl-CoA  (cytosol)
   Genes: ECIAI39_0431

12. 3-cis-2-trans-enoyl-CoA isomerase, EC 5.3.3.8
   Tetradecenoyl-CoA (n-C14:1CoA) <=> trans-Tetradec-2-enoyl-CoA  (cytosol)
   Genes: ECIAI39_3149

13. 3-hydroxyacyl-CoA dehydratase (3-hydroxytetradecanoyl-CoA), EC 4.2.1.17, 4.2.1.74
   (S)-3-Hydroxytetradecanoyl-CoA <=> H2O + trans-Tetradec-2-enoyl-CoA  (cytosol)
   Genes: ECIAI39_3149 or ECIAI39_2493

14. acyl-CoA dehydrogenase (octadecanoyl-CoA)
   Flavin adenine dinucleotide oxidized + Stearoyl-CoA (n-C18:0CoA) <=> Flavin adenine dinucleotide reduced + trans-Octadec-2-enoyl-CoA  (cytosol)
   Genes: ECIAI39_0431

15. 3-cis-2-trans-enoyl-CoA isomerase, EC 5.3.3.8
   Octadecenoyl-CoA (n-C18:1CoA) <=> trans-Octadec-2-enoyl-CoA  (cytosol)
   Genes: ECIAI39_3149

16. 3-hydroxyacyl-CoA dehydratase (3-hydroxyoctadecanoyl-CoA), EC 4.2.1.134, 4.2.1.17
   (S)-3-Hydroxyoctadecanoyl-CoA <=> H2O + trans-Octadec-2-enoyl-CoA  (cytosol)
   Genes: ECIAI39_3149 or ECIAI39_2493

17. 3-cis-2-trans-enoyl-CoA isomerase, EC 5.3.3.8
   Hexadecenoyl-CoA (n-C16:1CoA) <=> trans-Hexadec-2-enoyl-CoA  (cytosol)
   Genes: ECIAI39_3149

18. acyl-CoA dehydrogenase (hexadecanoyl-CoA), EC 1.3.3.6, 1.3.8.7, 1.3.8.8
   Flavin adenine dinucleotide oxidized + Palmitoyl-CoA (n-C16:0CoA) <=> Flavin adenine dinucleotide reduced + trans-Hexadec-2-enoyl-CoA  (cytosol)
   Genes: ECIAI39_0431

19. 3-hydroxyacyl-CoA dehydratase (3-hydroxyhexadecanoyl-CoA), EC 4.2.1.17, 4.2.1.74
   (S)-3-Hydroxyhexadecanoyl-CoA <=> H2O + trans-Hexadec-2-enoyl-CoA  (cytosol)
   Genes: ECIAI39_3149 or ECIAI39_2493

20. acetyl-CoA C-acetyltransferase, EC 2.3.1.9
   2 Acetyl-CoA <=> Acetoacetyl-CoA + Coenzyme A  (cytosol)
   Genes: ECIAI39_2362 or ECIAI39_2494 or ECIAI39_3150

21. 3-hydroxyacyl-CoA dehydrogenase (acetoacetyl-CoA), EC 1.1.1.35
   Acetoacetyl-CoA + H+ + Nicotinamide adenine dinucleotide - reduced <=> (S)-3-Hydroxybutanoyl-CoA + Nicotinamide adenine dinucleotide  (cytosol)
   Genes: ECIAI39_3149 or ECIAI39_2493

22. 3 hydroxyacyl CoA dehydrogenase acetoacetyl CoA, EC 1.1.1.35
   (S)-3-Hydroxybutanoyl-CoA + Nicotinamide adenine dinucleotide => Acetoacetyl-CoA + H+ + Nicotinamide adenine dinucleotide - reduced  (cytosol)
   Genes: ECIAI39_3149 or ECIAI39_2493

23. acetyl-CoA C-acyltransferase (butanoyl-CoA) (r), EC 2.3.1.16, 2.3.1.9
   Acetyl-CoA + Butanoyl-CoA <=> 3-Oxohexanoyl-CoA + Coenzyme A  (cytosol)
   Genes: ECIAI39_2494 or ECIAI39_3150

24. 3-hydroxyacyl-CoA dehydrogenase (3-oxohexanoyl-CoA), EC 1.1.1.211, 1.1.1.35
   3-Oxohexanoyl-CoA + H+ + Nicotinamide adenine dinucleotide - reduced <=> (S)-3-Hydroxyhexanoyl-CoA + Nicotinamide adenine dinucleotide  (cytosol)
   Genes: ECIAI39_3149 or ECIAI39_2493

25. 3 hydroxyacyl CoA dehydrogenase 3 oxohexanoyl CoA, EC 1.1.1.211, 1.1.1.35
   (S)-3-Hydroxyhexanoyl-CoA + Nicotinamide adenine dinucleotide => 3-Oxohexanoyl-CoA + H+ + Nicotinamide adenine dinucleotide - reduced  (cytosol)
   Genes: ECIAI39_3149 or ECIAI39_2493

26. acetyl-CoA C-acyltransferase (hexanoyl-CoA) (r), EC 2.3.1.9
   Acetyl-CoA + Hexanoyl-CoA (n-C6:0CoA) <=> 3-Oxooctanoyl-CoA + Coenzyme A  (cytosol)
   Genes: ECIAI39_2494 or ECIAI39_3150

27. 3-hydroxyacyl-CoA dehydrogenase (3-oxooctanoyl-CoA), EC 1.1.1.211, 1.1.1.35
   3-Oxooctanoyl-CoA + H+ + Nicotinamide adenine dinucleotide - reduced <=> (S)-3-Hydroxyoctanoyl-CoA + Nicotinamide adenine dinucleotide  (cytosol)
   Genes: ECIAI39_3149 or ECIAI39_2493

28. 3 hydroxyacyl CoA dehydrogenase 3 oxooctanoyl CoA, EC 1.1.1.211, 1.1.1.35
   (S)-3-Hydroxyoctanoyl-CoA + Nicotinamide adenine dinucleotide => 3-Oxooctanoyl-CoA + H+ + Nicotinamide adenine dinucleotide - reduced  (cytosol)
   Genes: ECIAI39_2493 or ECIAI39_3149

29. acetyl-CoA C-acyltransferase (octanoyl-CoA) (r), EC 2.3.1.16, 2.3.1.9
   Acetyl-CoA + Octanoyl-CoA (n-C8:0CoA) <=> 3-Oxodecanoyl-CoA + Coenzyme A  (cytosol)
   Genes: ECIAI39_2494 or ECIAI39_3150

30. 3-hydroxyacyl-CoA dehydrogenase (3-oxodecanoyl-CoA), EC 1.1.1.211, 1.1.1.35
   3-Oxodecanoyl-CoA + H+ + Nicotinamide adenine dinucleotide - reduced <=> (S)-3-Hydroxydecanoyl-CoA + Nicotinamide adenine dinucleotide  (cytosol)
   Genes: ECIAI39_3149 or ECIAI39_2493

31. 3 hydroxyacyl CoA dehydrogenase 3 oxodecanoyl CoA, EC 1.1.1.211, 1.1.1.35
   (S)-3-Hydroxydecanoyl-CoA + Nicotinamide adenine dinucleotide => 3-Oxodecanoyl-CoA + H+ + Nicotinamide adenine dinucleotide - reduced  (cytosol)
   Genes: ECIAI39_3149 or ECIAI39_2493

32. acetyl-CoA C-acyltransferase (decanoyl-CoA) (r), EC 2.3.1.9
   Acetyl-CoA + Decanoyl-CoA (n-C10:0CoA) <=> 3-Oxododecanoyl-CoA + Coenzyme A  (cytosol)
   Genes: ECIAI39_2494 or ECIAI39_3150

33. 3-hydroxyacyl-CoA dehydrogenase (3-oxododecanoyl-CoA), EC 1.1.1.211, 1.1.1.35
   3-Oxododecanoyl-CoA + H+ + Nicotinamide adenine dinucleotide - reduced <=> (S)-3-Hydroxydodecanoyl-CoA + Nicotinamide adenine dinucleotide  (cytosol)
   Genes: ECIAI39_3149 or ECIAI39_2493

34. 3 hydroxyacyl CoA dehydrogenase 3 oxododecanoyl CoA, EC 1.1.1.211, 1.1.1.35
   (S)-3-Hydroxydodecanoyl-CoA + Nicotinamide adenine dinucleotide => 3-Oxododecanoyl-CoA + H+ + Nicotinamide adenine dinucleotide - reduced  (cytosol)
   Genes: ECIAI39_3149 or ECIAI39_2493

35. acetyl-CoA C-acyltransferase (dodecanoyl-CoA) (r), EC 2.3.1.16, 2.3.1.9
   Acetyl-CoA + Dodecanoyl-CoA (n-C12:0CoA) <=> 3-Oxotetradecanoyl-CoA + Coenzyme A  (cytosol)
   Genes: ECIAI39_2494 or ECIAI39_3150

36. 3-hydroxyacyl-CoA dehydrogenase (3-oxotetradecanoyl-CoA), EC 1.1.1.211, 1.1.1.35
   3-Oxotetradecanoyl-CoA + H+ + Nicotinamide adenine dinucleotide - reduced <=> (S)-3-Hydroxytetradecanoyl-CoA + Nicotinamide adenine dinucleotide  (cytosol)
   Genes: ECIAI39_3149 or ECIAI39_2493

37. 3 hydroxyacyl CoA dehydrogenase 3 oxotetradecanoyl CoA, EC 1.1.1.211, 1.1.1.35
   (S)-3-Hydroxytetradecanoyl-CoA + Nicotinamide adenine dinucleotide => 3-Oxotetradecanoyl-CoA + H+ + Nicotinamide adenine dinucleotide - reduced  (cytosol)
   Genes: ECIAI39_3149 or ECIAI39_2493

38. acetyl-CoA C-acyltransferase (tetradecanoyl-CoA) (r), EC 2.3.1.155, 2.3.1.16, 2.3.1.9
   Acetyl-CoA + Tetradecanoyl-CoA (n-C14:0CoA) <=> 3-Oxohexadecanoyl-CoA + Coenzyme A  (cytosol)
   Genes: ECIAI39_2494 or ECIAI39_3150

39. 3-hydroxyacyl-CoA dehydrogenase (3-oxohexadecanoyl-CoA), EC 1.1.1.211, 1.1.1.35
   3-Oxohexadecanoyl-CoA + H+ + Nicotinamide adenine dinucleotide - reduced <=> (S)-3-Hydroxyhexadecanoyl-CoA + Nicotinamide adenine dinucleotide  (cytosol)
   Genes: ECIAI39_3149 or ECIAI39_2493

40. 3 hydroxyacyl CoA dehydrogenase 3 oxohexadecanoyl CoA, EC 1.1.1.211, 1.1.1.35
   (S)-3-Hydroxyhexadecanoyl-CoA + Nicotinamide adenine dinucleotide => 3-Oxohexadecanoyl-CoA + H+ + Nicotinamide adenine dinucleotide - reduced  (cytosol)
   Genes: ECIAI39_3149 or ECIAI39_2493

41. acetyl-CoA acyltransferase (hexadecanoyl-CoA), (r)
   3-Oxooctadecanoyl-CoA + Coenzyme A <=> Acetyl-CoA + Palmitoyl-CoA (n-C16:0CoA)  (cytosol)
   Genes: ECIAI39_2494 or ECIAI39_3150

42. acetyl-CoA carboxylase, EC 6.4.1.2
   Acetyl-CoA + ATP + Bicarbonate => ADP + H+ + Malonyl-CoA + Phosphate  (cytosol)
   Genes: ECIAI39_0188 and ECIAI39_2465 and ECIAI39_3747 and ECIAI39_3748

43. Malonyl-CoA-ACP transacylase, EC 2.3.1.-, 2.3.1.0, 2.3.1.39
   acyl carrier protein + Malonyl-CoA <=> Coenzyme A + Malonyl-[acyl-carrier protein]  (cytosol)
   Genes: ECIAI39_2067 and ECIAI39_2069

44. beta-ketoacyl-ACP synthase, EC 2.3.1.-, 2.3.1.179, 2.3.1.180
   Acetyl-ACP + H+ + Malonyl-[acyl-carrier protein] => acyl carrier protein + Acetoacetyl-ACP + CO2  (cytosol)
   Genes: ECIAI39_2472 or ECIAI39_2066

45. Acetyl-CoA ACP transacylase, EC 2.3.1.-, 2.3.1.179, 2.3.1.180
   acyl carrier protein + Acetyl-CoA <=> Acetyl-ACP + Coenzyme A  (cytosol)
   Genes: ECIAI39_2067 and ECIAI39_2070

46. beta-ketoacyl-ACP synthase (2), EC 2.3.1.180
   Acetyl-CoA + H+ + Malonyl-[acyl-carrier protein] => Acetoacetyl-ACP + CO2 + Coenzyme A  (cytosol)
   Genes: ECIAI39_2070

47. Malonyl-ACP decarboxylase, EC 2.3.1, 4.1.1.87
   H+ + Malonyl-[acyl-carrier protein] => Acetyl-ACP + CO2  (cytosol)
   Genes: ECIAI39_2472

48. 3-hydroxyacyl-CoA dehydrogenase (3-oxooctadecanoyl-CoA), peroxisomal, EC 1.1.1.35
   3-Oxooctadecanoyl-CoA + H+ + Nicotinamide adenine dinucleotide - reduced <=> (S)-3-Hydroxyoctadecanoyl-CoA + Nicotinamide adenine dinucleotide  (cytosol)
   Genes: ECIAI39_3149 or ECIAI39_2493

49. 3 hydroxyacyl CoA dehydrogenase 3 oxooctadecanoyl CoA, EC 1.1.1.35
   (S)-3-Hydroxyoctadecanoyl-CoA + Nicotinamide adenine dinucleotide => 3-Oxooctadecanoyl-CoA + H+ + Nicotinamide adenine dinucleotide - reduced  (cytosol)
   Genes: ECIAI39_3149 or ECIAI39_2493

Genes: ECIAI39_2362, ECIAI39_2494, ECIAI39_3150, ECIAI39_0188, ECIAI39_2465, ECIAI39_3747, ECIAI39_3748, ECIAI39_0431, ECIAI39_2067, ECIAI39_2070, ECIAI39_3149, ECIAI39_2493, ECIAI39_2472, ECIAI39_2066, ECIAI39_2069

Subsystem: Membrane Lipid Metabolism